Microbial metabolism in diverse environments - Candidatus Caldatribacterium saccharofermentans GBS
KEGG pathway csah01120
Organism: Candidatus Caldatribacterium saccharofermentans GBS (Prokaryotes > Bacteria > Atribacterota > Atribacterales)
Derived from the reference map by orthology, which does not show that the pathway is active here.
Only part of this genome's gene assignments is listed here.
Class: Pathway map

[Reactions]
- Acetyl phosphate <=> Acetyl-CoA. Acetyl-CoA + Orthophosphate <=> CoA + Acetyl phosphate (R00230, EC 2.3.1.8). Catalysed by putative phosphotransacetylase: pduL (ACPT9Q_06700).
- Pyruvate <=> Phosphoenolpyruvate. ATP + Pyruvate <=> ADP + Phosphoenolpyruvate (R00200, EC 2.7.1.40). Catalysed by pyruvate kinase: pyk (ACPT9Q_03110).
- 2,3,4,5-Tetrahydrodipicolinate <=> (2S,4S)-4-Hydroxy-2,3,4,5-tetrahydrodipicolinate. 2,3,4,5-Tetrahydrodipicolinate + NAD+ + H2O <=> (2S,4S)-4-Hydroxy-2,3,4,5-tetrahydrodipicolinate + NADH + H+ (R04198, EC 1.17.1.8). Catalysed by 4-hydroxy-tetrahydrodipicolinate reductase: dapB (ACPT9Q_00240).
- 2,3,4,5-Tetrahydrodipicolinate <=> (2S,4S)-4-Hydroxy-2,3,4,5-tetrahydrodipicolinate. 2,3,4,5-Tetrahydrodipicolinate + NADP+ + H2O <=> (2S,4S)-4-Hydroxy-2,3,4,5-tetrahydrodipicolinate + NADPH + H+ (R04199, EC 1.17.1.8). Catalysed by 4-hydroxy-tetrahydrodipicolinate reductase: dapB.
